metacyc_16_0_correct_with_REVERSE (sthiele/pyasp): carbazole degradation
Organism: an organism or community that the file does not name
3 reactions.
The model file names no subsystems; reactions are grouped by the subsystem or pathway that their identifiers have in BiGG, VMH, KEGG or MetaCyc, so a group may be only a fragment of its pathway.

1. rxn03715
   2+-aminobiphenyl-2,3-diol: C12H11NO2 + oxygen: O2 → H+: H + (2E,4E)-6-(2-aminophenyl)-2-hydroxy-6-oxohexa-2,4-dienoate: C12H10NO4  (CCO-CYTOSOL)

2. 2-Hydroxy-6-oxo-(2'-aminophenyl)-hexa-2,4-dienoate benzoylhydrolase
   (2E,4E)-6-(2-aminophenyl)-2-hydroxy-6-oxohexa-2,4-dienoate: C12H10NO4 + H2O: H2O → H+: H + anthranilate: C7H6NO2 + (2E)-2-hydroxypenta-2,4-dienoate: C5H5O3  (CCO-CYTOSOL)

3. rxn03714
   9H carbazole: C12H9N + oxygen: O2 + NAD(P)H: + H+: H → 2+-aminobiphenyl-2,3-diol: C12H11NO2 + NAD(P)+:  (CCO-CYTOSOL)